AGORA2 Staphylococcus aureus subsp aureus CGS01: Fatty acid oxidation
Organism: Staphylococcus aureus subsp aureus CGS01
9 reactions and 8 genes.

- Acetyl-CoA + Butanoyl-CoA <=> 3-Oxohexanoyl-CoA + CoA in the cytosol. acetyl-CoA C-acyltransferase (butanoyl-CoA) (r) (EC 2.3.1.16), encoded by (CGSSA01_RS17930 or CGSSA01_RS19705 or CGSSA01_RS26620) or (CGSSA01_RS19705 or CGSSA01_RS26620).
- Acetyl-CoA + Hexanoyl-CoA (n-C6:0CoA) <=> 3-Oxooctanoyl-CoA + CoA in the cytosol. acetyl-CoA C-acyltransferase (hexanoyl-CoA) (r) (EC 2.3.1.16), encoded by CGSSA01_RS26620 or CGSSA01_RS19705 or CGSSA01_RS17930.
- Acetyl-CoA + Octanoyl-CoA (n-C8:0CoA) <=> 3-Oxodecanoyl-CoA + CoA in the cytosol. acetyl-CoA C-acyltransferase (octanoyl-CoA) (r) (EC 2.3.1.16), encoded by CGSSA01_RS26620 or CGSSA01_RS19705 or CGSSA01_RS17930.
- Acetyl-CoA + Decanoyl-CoA (n-C10:0CoA) <=> 3-Oxododecanoyl-CoA + CoA in the cytosol. acetyl-CoA C-acyltransferase (decanoyl-CoA) (r) (EC 2.3.1.16), encoded by CGSSA01_RS26620 or CGSSA01_RS17930 or CGSSA01_RS19705.
- Acetyl-CoA + Dodecanoyl-CoA (n-C12:0CoA) <=> 3-Oxotetradecanoyl-CoA + CoA in the cytosol. acetyl-CoA C-acyltransferase (dodecanoyl-CoA) (r) (EC 2.3.1.16), encoded by CGSSA01_RS26620 or CGSSA01_RS17930 or CGSSA01_RS19705.
- Acetyl-CoA + Tetradecanoyl-CoA (n-C14:0CoA) <=> 3-oxopalmitoyl-CoA(4-) + CoA in the cytosol. acetyl-CoA C-acyltransferase (tetradecanoyl-CoA) (r) (EC 2.3.1.16), encoded by CGSSA01_RS17930 or CGSSA01_RS19705 or CGSSA01_RS26620.
- Acetyl-CoA + ATP + Bicarbonate => ADP + H+ + Malonyl-CoA + phosphate in the cytosol. Acetyl Coenzyme A Carboxylase (EC 6.4.1.2), encoded by CGSSA01_RS16245 or CGSSA01_RS16240.
- acyl carrier protein + Malonyl-CoA <=> CoA + Malonyl-[acyl-carrier protein] in the cytosol. Malonyl Coenzyme A-Acp Transacylase (EC 2.3.1.85), encoded by CGSSA01_RS17030.
- acyl carrier protein + Acetyl-CoA <=> Acetyl-ACP + CoA in the cytosol. Acetyl Coenzyme A Acp Transacylase (EC 2.3.1.38), encoded by CGSSA01_RS23305 and CGSSA01_RS23310.